One subsystem of iAsp (maureencarey/paradigm), a genome-scale metabolic model of an organism or community that the file does not name: 3 reactions.
The model file names no subsystems; reactions are grouped by the subsystem or pathway that their identifiers have in BiGG, VMH, KEGG or MetaCyc, so a group may be only a fragment of its pathway.

- Folate + H+ + NADH -> 7,8-Dihydrofolate + NAD+ in the cytoplasm. Dihydrofolate:NAD+ oxidoreductase (EC 1.5.1.3), no gene assigned. KEGG R02235; MetaNetX MNXR97399.
- Folate + 2 H+ + 2 NADH -> 2 NAD+ + 5,6,7,8-Tetrahydrofolate in the cytoplasm. 5,6,7,8-Tetrahydrofolate:NAD+ oxidoreductase (EC 1.5.1.3), no gene assigned. KEGG R00937; MetaNetX MNXR104809.
- Folate + 2 H+ + 2 NADPH -> 2 NADP+ + 5,6,7,8-Tetrahydrofolate in the cytoplasm. 5,6,7,8-Tetrahydrofolate:NADP+ oxidoreductase (EC 1.5.1.3), no gene assigned. KEGG R00940; MetaNetX MNXR104810.

Subsystem: Folate biosynthesis